# Cardiolipin Biosynthesis CL(10:0/14:1(9Z)/15:1(11Z)/25:1(11Z)) (SMP0003752, PW004550)

Organism: Saccharomyces cerevisiae
Category: Metabolite Pathway / Metabolic

## Steps
1. Hydrogen Ion + Glycerone phosphate + NADPH => NADP + Glycerol 3-phosphate
2. (2E)-Hexadecenoyl-CoA + Glycerol 3-phosphate => Coenzyme A + 1-palmitoylglycerol 3-phosphate; enzyme: Glycerol-3-phosphate O-acyltransferase (GPT2, SCT1)
3. Palmityl-CoA + 1-palmitoylglycerol 3-phosphate => Coenzyme A + PA(10:0/14:1(9Z)); enzyme: oleoyl-CoA: lysophosphatidate acyltransferase (LOA1, ALE1, TGL4, SLC1, TGL5)
4. Transport: PA(10:0/14:1(9Z)) [Endoplasmic Reticulum] => PA(10:0/14:1(9Z)) [Mitochondrial Outer Membrane]; transporter: ERMES COMPLEX (MMM1, MDM12, MDM10, MDM34)
5. Transport: PA(10:0/14:1(9Z)) [Mitochondrial Outer Membrane] => PA(10:0/14:1(9Z)) [Inner Membrane]; transporter: Ups1/Mdm35p heterodimer (UPS1, MDM35)
6. Cytidine triphosphate + PA(10:0/14:1(9Z)) + Hydrogen Ion => CDP-DG(10:0/14:1(9Z)) + Pyrophosphate; enzyme: Phosphatidate cytidylyltransferase (CDS1, TAM41); EC 2.7.7.41
7. CDP-DG(10:0/14:1(9Z)) + Glycerol 3-phosphate => Cytidine monophosphate + PGP(16:0/16:0) + Hydrogen Ion; enzyme: CDP-diacylglycerol--glycerol-3-phosphate 3-phosphatidyltransferase (PGS1); EC 2.7.8.5
8. Water + PGP(16:0/16:0) => PG(16:0/16:0) + Phosphate; enzyme: Phosphatidylglycerophosphatase GEP4, mitochondrial (GEP4); EC 3.1.3.27
9. PG(16:0/16:0) + CDP-DG(15:1(11Z)/25:1(11Z)) => Cytidine monophosphate + Hydrogen Ion + CL(10:0/14:1(9Z)/15:1(11Z)/25:1(11Z)); enzyme: Cardiolipin synthase (CMP-forming) (CRD1); EC 2.7.8.41
10. CL(10:0/14:1(9Z)/15:1(11Z)/25:1(11Z)) => CL(10:0/14:1(9Z)/15:1(11Z)/25:1(11Z)) (the change is not specified)
11. CL(10:0/14:1(9Z)/15:1(11Z)/25:1(11Z)) => 1-MLCL(0:0/16:0/16:0/16:0); enzyme: lipase Cldp1 (CENPK1137D_3078)
12. 1-MLCL(0:0/16:0/16:0/16:0) => 2-MLCL(16:0/16:0/16:0/0:0)
13. 2-MLCL(16:0/16:0/16:0/0:0) => 2-MLCL(16:0/16:0/16:0/0:0) (the change is not specified)
14. 2-MLCL(16:0/16:0/16:0/0:0) => CL(10:0/14:1(9Z)/15:1(11Z)/25:1(11Z)); enzyme: transacylase Taz1p (CENPK1137D_1833)

## Proteins
Glycerol-3-phosphate O-acyltransferase 2 (GPT2, P36148); Glycerol-3-phosphate O-acyltransferase 1 (SCT1, P32784); acyl-CoA:lyso-phospholipid acyltransferase (ALE1, Q08548); Probable 1-acyl-sn-glycerol-3-phosphate acyltransferase (SLC1, P33333); Lipase 4 (TGL4, P36165); Lysophosphatidic acid:oleoyl-CoA acyltransferase 1 (LOA1, Q06508); Lipase 5 (TGL5, Q12043); CDP-diacylglycerol--glycerol-3-phosphate 3-phosphatidyltransferase (PGS1, P25578); Phosphatidate cytidylyltransferase, mitochondrial (TAM41, P53230); Phosphatidylglycerophosphatase GEP4, mitochondrial (GEP4, P38812); Protein UPS1, mitochondrial (UPS1, Q05776); Mitochondrial distribution and morphology protein 34 (MDM34, P53083); Phosphatidate cytidylyltransferase (CDS1, P38221); Mitochondrial distribution and morphology protein 35 (MDM35, O60200); Maintenance of mitochondrial morphology protein 1 (MMM1, P41800); Mitochondrial distribution and morphology protein 10 (MDM10, P18409); Mitochondrial distribution and morphology protein 12 (MDM12, Q92328); Cardiolipin synthase (CMP-forming) (CRD1, Q07560); lipase Cldp1 (CENPK1137D_3078, N1P9W4); transacylase Taz1p (CENPK1137D_1833, N1NWI7)

## Metabolites
(2E)-Hexadecenoyl-CoA; 1-MLCL(0:0/16:0/16:0/16:0); 1-palmitoylglycerol 3-phosphate; 2-MLCL(16:0/16:0/16:0/0:0); CDP-DG(10:0/14:1(9Z)); CDP-DG(15:1(11Z)/25:1(11Z)); CL(10:0/14:1(9Z)/15:1(11Z)/25:1(11Z)); Coenzyme A; Cytidine monophosphate; Cytidine triphosphate; Glycerol 3-phosphate; Glycerone phosphate; Hydrogen Ion; NADP; NADPH; PA(10:0/14:1(9Z)); PG(16:0/16:0); PGP(16:0/16:0); Palmityl-CoA; Phosphate; Pyrophosphate; Water

## Description
The biosynthesis of cardiolipin (CL) begins in the endoplasmic reticulum. Glycerone phosphate interacts with an NADPH resulting in the release of NADP and glycerol 3-phosphate. Glycerol 3-phosphate reacts with glycerol-3-phosphate O-acyltransferase resulting in the release of 1-acyl-sn-glycerol 3-phosphate (lysophosphatidic acid or LysoPA). The resulting compound reacts with an acyl-CoA via lysophosphatidate acyltransferase, resulting in the release of a phosphatidic acid (PA or 1,2-diacyl-sn-glycerol 3-phosphate). Phosphatidic acid is transported to the mitochondrial outer membrane. Once in, it gets transported into the mitochondrial inner membrane. The phosphatidic acid reacts with cytidine triphosphate through a phosphatidate cytidyltransferase resulting in the release of a CDP-diacylglycerol (CDP-DG). The resulting compound reacts with a glycerol 3-phosphate through a CDP-diacylglycerol-glycerol-3-phosphate 3-phosphatidyltransferase resulting in the release of cytidine monophosphate and phosphatidylglycerophosphate (PGP). PGP reacts with phosphatidylglycerophosphatase GEP4 resulting in the release of phosphatidylglycerol (PG). PG reacts with a CDP-DG through a cardiolipin synthase resulting in the release of CL and cytidine monophosphate. Cardiolipin remodelling begins with the removal of an acyl chain to form 1-monolysocardiolipin (1-MLCL) via the lipase Cld1p. This is followed by the enzyme Taz1p transferring an acyl chain from a phospholipid (e.g. phosphatidylcholine) to reform cardiolipin.

## References
PMID 8196651, PMID 7961476, PMID 15210723, PMID 7476212, PMID 8789261, PMID 9169874, PMID 11544256, PMID 8196765, PMID 24374639, PMID 7608137, PMID 1332308, PMID 8972579, PMID 8203164